Lactobacillus delbrueckii subsp. delbrueckii strain KCTC 13731 (Tjmoutinho/Lactobacillus): Purine metabolism
Organism: Lactobacillus delbrueckii subsp. delbrueckii
48 reactions and 35 genes.
The model file names no subsystems; reactions are grouped by the subsystem or pathway that their identifiers have in BiGG, VMH, KEGG or MetaCyc, so a group may be only a fragment of its pathway.

1. guanosine-3',5'-bis(diphosphate) 3'-diphosphohydrolase (rxn00242_c), EC 3.1.7.2
   H2O + Guanosine 3',5'-bis(diphosphate) → PPi + GDP  (cytosol)
   Genes: 83684_._5_._peg_._817

2. ATP:AMP phosphotransferase (rxn00097_c), EC 2.7.4.3
   ATP + AMP + H+ ⇌ 2 ADP  (cytosol)
   Genes: 83684_._5_._peg_._359

3. 2'-Deoxyguanosine 5'-triphosphate:oxydized-thioredoxin 2'-oxidoreductase (rxn05234_c), EC 1.17.4.2
   GTP + trdrd → H2O + dGTP + trdox  (cytosol)
   Genes: 83684_._5_._peg_._195

4. 5-phosphoribosylamine:diphosphate phospho-alpha-D-ribosyltransferase (glutamate-amidating) (rxn00790_c), EC 2.4.2.14
   H2O + L-Glutamine + PRPP → PPi + L-Glutamate + H+ + 5-Phosphoribosylamine  (cytosol)
   Genes: 83684_._5_._peg_._1253

5. 5-Phospho-D-ribosylamine:glycine ligase (ADP-forming) (rxn02895_c), EC 6.3.4.13
   ATP + Glycine + 5-Phosphoribosylamine → ADP + Phosphate + H+ + GAR  (cytosol)
   Genes: 83684_._5_._peg_._1249

6. 10-Formyltetrahydrofolate:5'-phosphoribosylglycinamide formyltransferase (rxn03004_c), EC 2.1.2.2
   10-Formyltetrahydrofolate + GAR ⇌ H+ + Tetrahydrofolate + N-Formyl-GAR  (cytosol)
   Genes: 83684_._5_._peg_._1251 or 83684_._5_._peg_._1251

7. 10-Formyltetrahydrofolate:5'-phosphoribosyl-5-amino-4-imidazolecarboxamide formyltransferase (rxn03137_c), EC 2.1.2.3
   10-Formyltetrahydrofolate + AICAR ⇌ Tetrahydrofolate + FAICAR  (cytosol)
   Genes: 83684_._5_._peg_._1250 and 83684_._5_._peg_._1250

8. IMP 1,2-hydrolase (decyclizing) (rxn00832_c), EC 2.1.2.3, 3.5.4.10
   H2O + IMP ⇌ FAICAR  (cytosol)
   Genes: 83684_._5_._peg_._1250 and 83684_._5_._peg_._1250

9. 5'-Phosphoribosylformylglycinamide:L-glutamine amido-ligase (ADP-forming) (rxn03084_c), EC 6.3.5.3
   H2O + ATP + L-Glutamine + N-Formyl-GAR → ADP + Phosphate + L-Glutamate + H+ + 5'-Phosphoribosylformylglycinamidine  (cytosol)
   Genes: 83684_._5_._peg_._1254 and 83684_._5_._peg_._1255 and 83684_._5_._peg_._1256

10. 2-(Formamido)-N1-(5-phosphoribosyl)acetamidine cyclo-ligase (ADP-forming) (rxn02937_c), EC 6.3.3.1
   ATP + 5'-Phosphoribosylformylglycinamidine ⇌ ADP + Phosphate + H+ + AIR  (cytosol)
   Genes: 83684_._5_._peg_._1252 or 83684_._5_._peg_._1252

11. Adenosine 5'-monophosphate phosphohydrolase (rxn00132_c), EC 3.1.3.5
   H2O + AMP → Phosphate + Adenosine  (cytosol)
   Genes: 83684_._5_._peg_._1187

12. Adenosine ribohydrolase (rxn00927_c), EC 3.2.2.1, 3.2.2.7, 3.2.2.8
   H2O + Adenosine ⇌ D-Ribose + Adenine  (cytosol)
   Genes: 83684_._5_._peg_._739

13. Xanthosine ribohydrolase (rxn01545_c), EC 3.2.2.1, 3.2.2.8
   H2O + Xanthosine ⇌ D-Ribose + XAN  (cytosol)
   Genes: 83684_._5_._peg_._739

14. Inosine ribohydrolase (rxn01299_c), EC 3.2.2.1, 3.2.2.2, 3.2.2.8
   H2O + Inosine ⇌ D-Ribose + HYXN  (cytosol)
   Genes: 83684_._5_._peg_._739

15. Guanosine ribohydrolase (rxn01226_c), EC 3.2.2.1, 3.2.2.8
   H2O + Guanosine ⇌ D-Ribose + Guanine  (cytosol)
   Genes: 83684_._5_._peg_._739

16. GMP:diphosphate 5-phospho-alpha-D-ribosyltransferase (rxn00915_c), EC 2.4.2.22, 2.4.2.7, 2.4.2.8
   PRPP + Guanine → PPi + H+ + GMP  (cytosol)
   Genes: 83684_._5_._peg_._472

17. inosine-5'-phosphate:NADP+ oxidoreductase (aminating) (rxn00837_c), EC 1.6.6.8, 1.7.1.7
   NADPH + 2 H+ + GMP → NADP + NH3 + IMP  (cytosol)
   Genes: 83684_._5_._peg_._242

18. IMP:L-aspartate ligase (GDP-forming) (rxn00838_c), EC 6.3.4.4
   GTP + L-Aspartate + IMP → Phosphate + GDP + 2 H+ + Adenylosuccinate  (cytosol)
   Genes: 83684_._5_._peg_._241

19. N6-(1,2-dicarboxyethyl)AMP AMP-lyase (fumarate-forming) (rxn00800_c), EC 4.3.2.2
   Adenylosuccinate ⇌ AMP + Fumarate  (cytosol)
   Genes: 83684_._5_._peg_._1258 or 83684_._5_._peg_._1258

20. 1-(5'-Phosphoribosyl)-5-amino-4-(N-succinocarboxamide)-imidazole AMP-lyase (rxn03136_c), EC 4.3.2.2
   SAICAR ⇌ H+ + Fumarate + AICAR  (cytosol)
   Genes: 83684_._5_._peg_._1258 or 83684_._5_._peg_._1258

21. Inosine 5'-monophosphate phosphohydrolase (rxn00831_c), EC 3.1.3.5, 3.1.3.99
   H2O + IMP → Phosphate + Inosine  (cytosol)
   Genes: 83684_._5_._peg_._1187

22. IMP:NAD+ oxidoreductase (rxn00834_c), EC 1.1.1.205
   H2O + NAD + IMP ⇌ NADH + H+ + XMP  (cytosol)
   Genes: 83684_._5_._peg_._249

23. Xanthosine 5'-phosphate phosphohydrolase (rxn01961_c), EC 3.1.3.5
   H2O + XMP → Phosphate + Xanthosine  (cytosol)
   Genes: 83684_._5_._peg_._1187

24. Guanosine 5'-monophosphate phosphohydrolase (rxn00913_c), EC 3.1.3.5
   H2O + GMP → Phosphate + Guanosine  (cytosol)
   Genes: 83684_._5_._peg_._1187

25. ATP:GMP phosphotransferase (rxn00239_c), EC 2.7.4.8
   ATP + H+ + GMP ⇌ ADP + GDP  (cytosol)
   Genes: 83684_._5_._peg_._1224 or 83684_._5_._peg_._1224

26. Guanine aminohydrolase (rxn01225_c), EC 3.5.4.3
   H2O + H+ + Guanine → NH3 + XAN  (cytosol)
   Genes: 83684_._5_._peg_._1273 or 83684_._5_._peg_._1274

27. XMP:pyrophosphate phosphoribosyltransferase (rxn01544_c), EC 2.4.2.22, 2.4.2.8
   PRPP + XAN → PPi + H+ + XMP  (cytosol)
   Genes: 83684_._5_._peg_._472 or 83684_._5_._peg_._248

28. IMP:diphosphate phospho-D-ribosyltransferase (rxn00836_c), EC 2.4.2.8
   PRPP + HYXN → PPi + H+ + IMP  (cytosol)
   Genes: 83684_._5_._peg_._472

29. AMP:diphosphate phospho-D-ribosyltransferase (rxn00139_c), EC 2.4.2.7, 2.4.2.8
   PRPP + Adenine → PPi + AMP + H+  (cytosol)
   Genes: 83684_._5_._peg_._1129

30. ATP:adenosine 5'-phosphotransferase (rxn00134_c), EC 2.7.1.20, 2.7.1.74
   ATP + Adenosine ⇌ ADP + AMP + H+  (cytosol)
   Genes: 83684_._5_._peg_._1318

31. Adenosine aminohydrolase (rxn01137_c), EC 3.5.4.4
   H2O + H+ + Adenosine → NH3 + Inosine  (cytosol)
   Genes: 83684_._5_._peg_._1273 or 83684_._5_._peg_._1274

32. 1-(5-Phosphoribosyl)-5-amino-4-carboxyimidazole:L-aspartate ligase (ADP-forming) (rxn03147_c), EC 6.3.2.6
   ATP + L-Aspartate + 5'-Phosphoribosyl-4-carboxy-5-aminoimidazole → ADP + Phosphate + H+ + SAICAR  (cytosol)
   Genes: 83684_._5_._peg_._1257 or 83684_._5_._peg_._1252

33. ADPribose ribophosphohydrolase (rxn00775_c), EC 3.6.1.-, 3.6.1.13, 3.6.1.21
   H2O + ADPribose → AMP + 2 H+ + ribose-5-phosphate  (cytosol)
   Genes: 83684_._5_._peg_._1484 or 83684_._5_._peg_._678

34. ATP:GTP 3'-diphosphotransferase (rxn00303_c), EC 2.7.6.5
   ATP + GTP ⇌ AMP + 2 H+ + Guanosine 5'-triphosphate,3'-diphosphate  (cytosol)
   Genes: 83684_._5_._peg_._817 or (83684_._5_._peg_._514 or 83684_._5_._peg_._804)

35. ATP diphosphate-lyase (cyclizing; 3',5'-cyclic-AMP-forming) (rxn00065_c), EC 4.6.1.1
   ATP → PPi + H+ + cAMP  (cytosol)
   Genes: 83684_._5_._peg_._513 or 83684_._5_._peg_._513

36. 2',3'-Cyclic AMP 3'-nucleotidohydrolase (rxn02521_c), EC 3.1.4.16
   H2O + 2',3'-Cyclic AMP → H+ + 3'-AMP  (cytosol)
   Genes: 83684_._5_._peg_._746

37. 2',3'-Cyclic GMP 3'-nucleotidohydrolase (rxn03483_c), EC 3.1.4.16
   H2O + 2',3'-Cyclic GMP → H+ + Gp  (cytosol)
   Genes: 83684_._5_._peg_._746

38. ATP:carbamate phosphotransferase (rxn00114_c), EC 2.7.2.2
   ATP + CO2 + NH3 ⇌ ADP + 2 H+ + Carbamoylphosphate  (cytosol)
   Genes: 83684_._5_._peg_._1598

39. 5-Hydroxyisourate amidohydrolase (rxn04453_c), EC 3.5.2.17
   H2O + 5-Hydroxyisourate → H+ + 5-Hydroxy-2-oxo-4-ureido-2,5-dihydro-1H-imidazole-5-carboxylate  (cytosol)
   Genes: 83684_._5_._peg_._917

40. rxn04457 (rxn04457_c)
   5-Hydroxy-2-oxo-4-ureido-2,5-dihydro-1H-imidazole-5-carboxylate → CO2 + (R)-Allantoin  (cytosol)

41. 2'-Deoxyadenosine 5'-triphosphate:oxydized-thioredoxin 2'-oxidoreductase (rxn05232_c), EC 1.17.4.2
   ATP + trdrd → H2O + dATP + trdox  (cytosol)
   Genes: 83684_._5_._peg_._195

42. 2'-Deoxyguanosine 5'-monophosphate phosphohydrolase (rxn01445_c), EC 3.1.3.5
   H2O + dGMP → Phosphate + Deoxyguanosine  (cytosol)
   Genes: 83684_._5_._peg_._1187

43. ATP:deoxyguanosine 5'-phosphotransferase (rxn01444_c), EC 2.7.1.113
   ATP + Deoxyguanosine ⇌ ADP + H+ + dGMP  (cytosol)
   Genes: ((83684_._5_._peg_._1920 or 83684_._5_._peg_._1921) and (83684_._5_._peg_._1920 or 83684_._5_._peg_._1921)) or (83684_._5_._peg_._1920 or 83684_._5_._peg_._1921)

44. ATP:(d)GMP phosphotransferase (rxn01509_c), EC 2.7.4.12, 2.7.4.8
   ATP + H+ + dGMP ⇌ ADP + dGDP  (cytosol)
   Genes: 83684_._5_._peg_._1224 or 83684_._5_._peg_._1224

45. ATP:deoxyadenosine 5'-phosphotransferase (rxn01508_c), EC 2.7.1.76
   ATP + Deoxyadenosine ⇌ ADP + H+ + dAMP  (cytosol)
   Genes: (83684_._5_._peg_._1920 or 83684_._5_._peg_._1921) and (83684_._5_._peg_._1920 or 83684_._5_._peg_._1921)

46. ATP:dAMP phosphotransferase (rxn01127_c), EC 2.7.4.11, 2.7.4.3
   ATP + H+ + dAMP ⇌ ADP + dADP  (cytosol)
   Genes: 83684_._5_._peg_._359

47. 2'-Deoxyadenosine 5'-monophosphate phosphohydrolase (rxn01507_c), EC 3.1.3.5
   H2O + dAMP → Phosphate + Deoxyadenosine  (cytosol)
   Genes: 83684_._5_._peg_._1187

48. Deoxyadenosine aminohydrolase (rxn01858_c), EC 3.5.4.4
   H2O + H+ + Deoxyadenosine → NH3 + Deoxyinosine  (cytosol)
   Genes: 83684_._5_._peg_._1273 or 83684_._5_._peg_._1274

Genes: 83684_._5_._peg_._472, 83684_._5_._peg_._1258, 83684_._5_._peg_._817, 83684_._5_._peg_._242, 83684_._5_._peg_._359, 83684_._5_._peg_._1187, 83684_._5_._peg_._195, 83684_._5_._peg_._1920, 83684_._5_._peg_._1921, 83684_._5_._peg_._739, 83684_._5_._peg_._1129, 83684_._5_._peg_._1253, 83684_._5_._peg_._241, 83684_._5_._peg_._1224, 83684_._5_._peg_._1257, 83684_._5_._peg_._1252, 83684_._5_._peg_._248, 83684_._5_._peg_._1250, 83684_._5_._peg_._1484, 83684_._5_._peg_._678, 83684_._5_._peg_._1249, 83684_._5_._peg_._514, 83684_._5_._peg_._804, 83684_._5_._peg_._513, 83684_._5_._peg_._746, 83684_._5_._peg_._249, 83684_._5_._peg_._1254, 83684_._5_._peg_._1255, 83684_._5_._peg_._1256, 83684_._5_._peg_._1318, 83684_._5_._peg_._1598, 83684_._5_._peg_._917, 83684_._5_._peg_._1273, 83684_._5_._peg_._1274, 83684_._5_._peg_._1251